Mycolic acid biosynthesis - Streptomyces sp. ICC1
KEGG pathway stii00074
Organism: Streptomyces sp. ICC1 (Prokaryotes > Bacteria > Actinomycetota > Streptomyces)
Derived from the reference map by orthology, which does not show that the pathway is active here.
Only part of this genome's gene assignments is listed here.
Class: Metabolism > Lipid metabolism

[Reactions]
Apo-[acyl-carrier protein] => Acyl-carrier protein. CoA + Apo-[acyl-carrier protein] <=> Adenosine 3',5'-bisphosphate + Acyl-carrier protein (R01625, EC 2.7.8.7). Catalysed by enterobactin synthetase component D / holo-[acyl-carrier protein] synthase: DRB96_05060.
